Pathway: Polyketide sugar unit biosynthesis - Mycobacterium avium subsp. paratuberculosis E93
KEGG pathway mavu00523
Organism: Mycobacterium avium subsp. paratuberculosis E93 (Prokaryotes > Bacteria > Actinomycetota > Mycobacterium)
Projected from a reference pathway through KEGG orthologs, so not all of it need apply to this organism.
Class: Metabolism > Metabolism of terpenoids and polyketides

## dTDP-L-Rha biosynthesis, Glc-1P => dTDP-L-Rha (module M00793, complete in this genome)
1) D-Glucose 1-phosphate => dTDP-glucose. dTTP + D-Glucose 1-phosphate <=> Diphosphate + dTDP-glucose (R02328, EC 2.7.7.24). Catalysed by glucose-1-phosphate thymidylyltransferase: RE97_19630.
2) dTDP-glucose => dTDP-4-oxo-6-deoxy-D-glucose. dTDP-glucose <=> dTDP-4-oxo-6-deoxy-D-glucose + H2O (R06513, EC 4.2.1.46). Catalysed by dTDP-glucose 4,6-dehydratase: RE97_02615, RE97_21665.
3) dTDP-4-oxo-6-deoxy-D-glucose <=> dTDP-4-dehydro-beta-L-rhamnose (R06514, EC 5.1.3.13). Catalysed by dTDP-4-dehydrorhamnose 3,5-epimerase: RE97_14395, RE97_21660.
4) dTDP-4-dehydro-beta-L-rhamnose => dTDP-L-rhamnose. dTDP-L-rhamnose + NADP+ <=> dTDP-4-dehydro-beta-L-rhamnose + NADPH + H+ (R02777, EC 1.1.1.133). Catalysed by dTDP-4-dehydrorhamnose reductase: RE97_01930.

## Modules complete in this genome
dTDP-L-Rha biosynthesis, Glc-1P => dTDP-L-Rha (M00793)
